One subsystem of EMBL GEMs Turicibacter sanguinis PC909, a genome-scale metabolic model of Turicibacter sanguinis PC909: 3 reactions and 1 gene.
The model file names no subsystems; reactions are grouped by the subsystem or pathway that their identifiers have in BiGG, VMH, KEGG or MetaCyc, so a group may be only a fragment of its pathway.

1. 5 carboxymethyl 2 hydroxymuconate delta isomerase, EC 5.3.3.10
   5-Carboxymethyl-2-hydroxymuconate -> 5-Carboxy-2-oxohept-3-enedioate  (cytosol)

2. 5 carboxy 2 oxohept 3 enedioate decarboxylation
   H+ + 5-Carboxy-2-oxohept-3-enedioate -> CO2 + 2-Hydroxyhepta-2-4-dienedioate  (cytosol)

3. 2-oxo-hept-3-ene-1,7-dioate hydratase, EC 4.2.1.-
   H2O + 2-Oxohept-3-ene-1,7-dioate -> 2,4-Dihydroxyhept-2-enedioate  (cytosol)
   Genes: HLK68_RS04630

Subsystem: Tyrosine metabolism